Acetate/Acetaldehyde/Ethanol metabolism in an organism or community that the file does not name
Subsystem of Result_A_niger_iMA871 (ankueken/SCC), a genome-scale metabolic model of an organism or community that the file does not name. It holds 9 reactions and 30 genes.

1. Alcohol dehydrogenase (adhA) (119)
   Ethanol + NAD(+) <=> Acetaldehyde + NADH
   Genes: (((((((((((((((((g46038 or g204476) or g205557) or g170152) or g206534) or g174157) or g194416) or g190222) or g177276) or g43351) or g179042) or g39027) or g195091) or g44729) or g134944) or g42017) or g41439) or g41421) or g40925

2. Alcohol dehydrogenase (Catalysed by Glycerol dehydrogenase II (NADP+) EC 1.1.1.72) (120)
   NADP(+) + Ethanol <=> Acetaldehyde + NADPH
   Genes: g190030 or g184073

3. Aldehyde dehydrogenase (NAD+) (aldA) (121)
   H2O + Acetaldehyde + NAD(+) => Acetate + NADH
   Genes: ((((g57028 or g55742) or g37719) or g57243) or g40734) or g187856

4. Acetyl-CoA synthase (acuA) (122)
   Acetate + CoA + ATP => Pyrophosphate + Acetyl-CoA + AMP
   Genes: g214348

5. Acetyl-CoA hydrolase (123)
   H2O + Acetyl-CoA => Acetate + CoA
   Genes: g214587

6. Alcohol dehydrogenase (124)
   NAD(+) + Ethanol <=> NADH + Acetaldehyde
   Genes: (((((((((((((((((g46038 or g204476) or g205557) or g170152) or g206534) or g174157) or g194416) or g190222) or g177276) or g43351) or g179042) or g39027) or g195091) or g44729) or g134944) or g42017) or g41439) or g41421) or g40925

7. Aldehyde dehydrogenase (NAD+) (adhA) (125)
   H2O + NAD(+) + Acetaldehyde => NADH + Acetate
   Genes: ((((g57028 or g55742) or g37719) or g57243) or g40734) or g187856

8. Acetyl-CoA synthase (126)
   CoA + Acetate + ATP => AMP + Pyrophosphate + Acetyl-CoA
   Genes: g185892

9. Acetyl-CoA hydrolase (127)
   H2O + Acetyl-CoA => CoA + Acetate
   Genes: g214587

Genes: g46038, g204476, g205557, g170152, g206534, g174157, g194416, g190222, g177276, g43351, g179042, g39027, g195091, g44729, g134944, g42017, g41439, g41421, g40925, g57028, g55742, g37719, g57243, g40734, g187856, g214348, g214587, g190030, g184073, g185892